One subsystem of AGORA2 Cutibacterium acnes HL060PA1, a genome-scale metabolic model of Cutibacterium acnes HL060PA1, version 2.01: 31 reactions and 26 genes.

- (R)-2,3-Dihydroxy-3-methylpentanoate + NADP+ <-> (R)-3-Hydroxy-3-methyl-2-oxopentanoate + H+ + NADPH in the cytosol. (R)-2,3-Dihydroxy-3-methylpentanoate:NADP+ oxidoreductase (EC 1.1.1.86), encoded by (WP_002513319.1 or HMPREF9582_RS00130) or (HMPREF9582_RS00130 or WP_002513319.1). MetaNetX MNXR83171.
- (S)-2-Aceto-2-hydroxybutanoate <-> (R)-3-Hydroxy-3-methyl-2-oxopentanoate in the cytosol. (S)-2-Aceto-2-hydroxybutanoate isomerase (EC 1.1.1.86, 5.4.99.3), encoded by (WP_002513319.1 or HMPREF9582_RS00130) or (WP_002513319.1 or HMPREF9582_RS00130). MetaNetX MNXR76597.
- dihydrolipoamide + Isovaleryl-CoA <-> S-(2-Methylbutanoyl)-dihydrolipoamide + CoA in the cytosol. 3-methylbutanoyl-CoA:enzyme N6-(dihydrolipoyl)lysine (EC 2.3.1.168), encoded by HMPREF9582_RS08790. MetaNetX MNXR80105.
- 2-methylbutanoyl-CoA(4-) + dihydrolipoamide <-> S-(2-Methylbutanoyl)-dihydrolipoamide + CoA in the cytosol. (S)-2-methylbutanoyl-CoA:enzyme N6-(dihydrolipoyl)lysine S-(2-methylbutanoyl)transferase (EC 2.3.1.168), encoded by HMPREF9582_RS08790. MetaNetX MNXR80058.
- 2 isobutyryl-CoA(4-) + O2 -> 2 2-Methylprop-2-enoyl-CoA + 2 H2O in the cytosol. acyl-CoA dehydrogenase (Isobutiryl-CoA) (EC 1.3.8.1), encoded by HMPREF9582_RS10470. MetaNetX MNXR428.
- L-leucine <-> (3R)-beta-Leucine in the cytosol. (2S)-alpha-Leucine 2,3-aminomutase, encoded by HMPREF9582_RS05070 or WP_002522025.1 or WP_002532812.1 or HMPREF9582_RS02390.
- dihydrolipoamide + isobutyryl-CoA(4-) <-> S-(2-Methylpropanoyl)-dihydrolipoamide + CoA in the cytosol. 2-methylpropanoyl-coa[c]:enzyme N6-(dihydrolipoyl)lysine (EC 2.3.1.168), encoded by HMPREF9582_RS08790. MetaNetX MNXR79575.
- 2-Oxoglutarate + L-isoleucine <-> 3-methyl-2-oxopentanoate + L-glutamate in the cytosol. Isoleucine Transaminase (EC 2.6.1.42), encoded by HMPREF9582_RS00140. Rhea 24804; KEGG R02199; MetaNetX MNXR96228.
- 3-methyl-2-oxopentanoate + CoA + NAD+ -> 2-methylbutanoyl-CoA(4-) + CO2 + NADH in the cytosol. 2-oxoisovalerate dehydrogenase (acylating; 3-methyl-2-oxopentanoate) (EC 1.2.1.25), no gene assigned. MetaNetX MNXR79602.
- 2 2-methylbutanoyl-CoA(4-) + O2 -> 2 2-methylcrotonoyl-CoA(4-) + 2 H2O in the cytosol. (S)-2-methylbutanoyl-CoA:oxygen 2,3-oxidoreductase (EC 1.3.8.1), encoded by HMPREF9582_RS10470. MetaNetX MNXR79601.
- 2-Oxoglutarate + L-leucine <-> 4-methyl-2-oxopentanoate + L-glutamate in the cytosol. Leucine Transaminase (EC 2.6.1.42, 2.6.1.6, 2.6.1.67), encoded by HMPREF9582_RS00140. Rhea 18324; KEGG R01090; MetaNetX MNXR96229.
- 2-Oxoglutarate + L-valine <-> 3-methyl-2-oxobutanoate + L-glutamate in the cytosol. Valine Transaminase (EC 2.6.1.42, 2.6.1.6), encoded by HMPREF9582_RS00140. KEGG R01214; MetaNetX MNXR96230.
- 3-Carboxy-3-hydroxy-4-methylpentanoate + CoA + H+ <-> 3-methyl-2-oxobutanoate + Acetyl-CoA + H2O in the cytosol. 3-methyl-2-oxobutanoate synthase (EC 2.3.3.13, 4.1.3.12), encoded by HMPREF9582_RS02220 or WP_032508047.1. MetaNetX MNXR3135.
- D-erythro-3-Methylmalate + NAD+ -> 2-Oxobutanoate + CO2 + NADH in the cytosol. (2R,3S)-3-methylmalate:NAD+ oxidoreductase, encoded by HMPREF9582_RS12880 or WP_002521457.1.
- 2-Oxobutanoate + Hydroxy ethyl Thiamin diphosphate <-> (S)-2-Aceto-2-hydroxybutanoate + Thiamine diphosphate in the cytosol. (S)-2-Aceto-2-hydroxybutanoate pyruvate-lyase (carboxylating) (EC 2.2.1.6), encoded by HMPREF9582_RS12885 and unknown gene. MetaNetX MNXR79679.
- H+ + Pyruvate + Thiamine diphosphate -> CO2 + Hydroxy ethyl Thiamin diphosphate in the cytosol. pyruvatethiamin diphosphate acetaldehydetransferase (EC 2.2.1.6), encoded by (HMPREF9582_RS12885 and unknown gene) or HMPREF9582_RS01985 or (HMPREF9582_RS08780 and HMPREF9582_RS08785). MetaNetX MNXR73600.
- (S)-2-Acetolactate + Thiamine diphosphate <-> Hydroxy ethyl Thiamin diphosphate + Pyruvate in the cytosol. 2-Acetolactate pyruvate-lyase (carboxylating) (EC 2.2.1.6), encoded by unknown gene and HMPREF9582_RS12885. MetaNetX MNXR70454.
- S-Acetyldihydrolipoamide + Thiamine diphosphate -> Hydroxy ethyl Thiamin diphosphate + lipoamide in the cytosol. Lipoamide synthase (EC 1.2.4.1), encoded by HMPREF9582_RS01985 or (HMPREF9582_RS08785 and HMPREF9582_RS08780). MetaNetX MNXR79609.
- 3-Carboxy-2-hydroxy-4-methylpentanoate + NAD+ <-> 3-Carboxy-4-methyl-2-oxopentanoate + H+ + NADH in the cytosol. 3-isopropylmalate dehydrogenase (EC 1.1.1.85), encoded by (WP_002521457.1 or HMPREF9582_RS12880) or (WP_002521457.1 or HMPREF9582_RS12880). MetaNetX MNXR3132.
- 3-Carboxy-4-methyl-2-oxopentanoate + H+ -> 4-methyl-2-oxopentanoate + CO2 in the cytosol. 2-Oxo-4-methyl-3-carboxypentanoate decarboxylation (EC 1.1.1.85), encoded by HMPREF9582_RS12880 or WP_002521457.1. MetaNetX MNXR3962.
- 3-Carboxy-2-hydroxy-4-methylpentanoate <-> 2-Isopropylmaleate + H2O in the cytosol. 3-isopropylmalate dehydratase (EC 4.2.1.33), encoded by (HMPREF9582_RS00180 or HMPREF9582_RS00185 or HMPREF9582_RS00175) or ((HMPREF9582_RS00185 or HMPREF9582_RS00175 or HMPREF9582_RS00180) and unknown gene) or (WP_002521465.1 or WP_075260152.1). MetaNetX MNXR3134.
- 2-Isopropylmaleate + H2O <-> 3-Carboxy-3-hydroxy-4-methylpentanoate in the cytosol. 2-isopropylmalate hydratase (EC 4.2.1.33), encoded by (HMPREF9582_RS00180 or HMPREF9582_RS00175 or HMPREF9582_RS00185) or (unknown gene and (HMPREF9582_RS00185 or HMPREF9582_RS00175 or HMPREF9582_RS00180)) or (WP_002521465.1 or WP_075260152.1). MetaNetX MNXR3133.
- (R)-2,3-Dihydroxy-3-methylbutanoate + NADP+ <-> (S)-2-Acetolactate + H+ + NADPH in the cytosol. ketol-acid reductoisomerase (2,3-dihydroxy-3-methylbutanoate) (EC 1.1.1.86), encoded by (HMPREF9582_RS00130 or WP_002513319.1) or (HMPREF9582_RS00130 or WP_002513319.1). MetaNetX MNXR69294.
- (S)-2-Acetolactate <-> 2-Oxo-3-hydroxyisovalerate in the cytosol. (S)-2-Acetolactate isomerase (EC 5.4.99.3, 1.1.1.86), encoded by HMPREF9582_RS00130 or WP_002513319.1. MetaNetX MNXR74397.
- (R)-2,3-Dihydroxy-3-methylbutanoate + NADP+ <-> 2-Oxo-3-hydroxyisovalerate + H+ + NADPH in the cytosol. ketol-acid reductoisomerase (2,3-dihydroxy-3-methylbutanoate) (EC 1.1.1.86), encoded by (WP_002513319.1 or HMPREF9582_RS00130) or (WP_002513319.1 or HMPREF9582_RS00130). MetaNetX MNXR74267.
- H+ + (S)-methylmalonyl-CoA(5-) -> CO2 + Propanoyl-CoA in the cytosol. Methylmalonyl Coenzyme A Decarboxylase (EC 4.1.1.9), no gene assigned. MetaNetX MNXR74464.
- L-erythro-3-Methylmalyl-CoA <-> H2O + H+ + Mesaconyl-CoA in the cytosol. (2R,3S)-2-methylmalyl-CoA hydro-lyase (2-methylfumaryl-CoA-forming), encoded by WP_002514902.1.
- 2-methyl-3-oxopropanoate + CoA + NAD+ -> CO2 + NADH + Propanoyl-CoA in the cytosol. methylmalonate-semialdehyde dehydrogenase (EC 1.2.1.27), encoded by HMPREF9582_RS05755. MetaNetX MNXR3609.
- CoA + NAD+ + Propanal -> H+ + NADH + Propanoyl-CoA in the cytosol. methylmalonate-semialdehyde dehydrogenase (propanol) (EC 1.2.1.27), encoded by HMPREF9582_RS04175. MetaNetX MNXR3606.
- CoA + 3-oxopropanoate + NAD+ -> Acetyl-CoA + CO2 + NADH in the cytosol. methylmalonate-semialdehyde dehydrogenase (malonic semialdehyde) (EC 1.2.1.27), encoded by HMPREF9582_RS05755. MetaNetX MNXR3607.
- H+ + L-valine <-> CO2 + Isobutylamine in the cytosol. L-Valine carboxy-lyase, encoded by WP_002514324.1.

Subsystem: Valine, leucine, and isoleucine metabolism